Terpenoid backbone biosynthesis in Chlamydomonas reinhardtii
Subsystem of creinhardtii_no_underscores (svooss/iSO1949_N_oceanica-GEM), a genome-scale metabolic model of Chlamydomonas reinhardtii. It holds 5 reactions and 2 genes.

1. trans,trans,cis-geranylgeranyl diphosphate synthase
   trans,trans-Farnesyl diphosphate + Isopentenyl diphosphate → trans,trans,cis-Geranylgeranyl diphosphate + Diphosphate  (cytosol)
   Genes: Cre17.g738250.t1.1

2. dehydrodolichol diphosphate synthase
   trans,trans,cis-Geranylgeranyl diphosphate + 7 Isopentenyl diphosphate → Dehydrodolichol diphosphate + 7 Diphosphate  (cytosol)

3. dehydrodolichol diphosphate saturase
   Dehydrodolichol diphosphate + 2 NADH → Dolichyl diphosphate + 2 NAD+  (cytosol)

4. geranylgeranyl-diphosphate:isopentenyl-diphosphate transtransferase (adding 5 isopentenyl units)
   Geranylgeranyl diphosphate + 5 Isopentenyl diphosphate → Solanesyl pyrophosphate + 5 Diphosphate  (chloroplast)
   Genes: Cre13.g565650.t1.2

5. (E)-octaprenyl-diphosphate:isopentenyl-diphosphate octaprenyltranstransferase
   Geranyl diphosphate + 7 Isopentenyl diphosphate → Solanesyl pyrophosphate + 7 Diphosphate  (chloroplast)
   Genes: Cre13.g565650.t1.2

Genes: Cre17.g738250.t1.1, Cre13.g565650.t1.2